D-Amino acid metabolism - Pseudomonas savastanoi pv. savastanoi
KEGG pathway psav00470
Organism: Pseudomonas savastanoi pv. savastanoi (Prokaryotes > Bacteria > other Gammaproteobacteria > Pseudomonas)
Derived from the reference map by orthology, which does not show that the pathway is active here.
Only part of this genome's gene assignments is listed here.
Class: Metabolism > Metabolism of other amino acids

Reactions
- D-Alanine => D-Alanyl-D-alanine. ATP + 2 D-Alanine <=> ADP + Orthophosphate + D-Alanyl-D-alanine (R01150, EC 6.3.2.4). Catalysed by D-alanine-D-alanine ligase: PSA3335_05400.
- D-Glutamine => D-Glutamate. D-Glutamine + H2O <=> D-Glutamate + Ammonia (R01579, EC 3.5.1.2). Catalysed by glutaminase: PSA3335_13955.
- D-Glutamate => UDP-N-acetylmuramoyl-L-alanyl-D-glutamate. ATP + UDP-N-acetylmuramoyl-L-alanine + D-Glutamate <=> ADP + Orthophosphate + UDP-N-acetylmuramoyl-L-alanyl-D-glutamate (R02783, EC 6.3.2.9). Catalysed by UDP-N-acetylmuramoylalanine--D-glutamate ligase: murD (PSA3335_05380).
- L-Glutamate <=> D-Glutamate (R00260, EC 5.1.1.3). Catalysed by glutamate racemase: PSA3335_08530.
- D-Cysteine => Pyruvate. D-Cysteine + H2O <=> Hydrogen sulfide + Ammonia + Pyruvate (R01874, EC 4.4.1.15). Catalysed by D-cysteine desulfhydrase: PSA3335_25535.
- LL-2,6-Diaminoheptanedioate <=> meso-2,6-Diaminoheptanedioate (R02735, EC 5.1.1.7). Catalysed by diaminopimelate epimerase: PSA3335_27110.
- meso-2,6-Diaminoheptanedioate => L-Lysine. meso-2,6-Diaminoheptanedioate <=> L-Lysine + CO2 (R00451, EC 4.1.1.20). Catalysed by diaminopimelate decarboxylase: PSA3335_16170, PSA3335_27115.
